Pathway: Phosphotransferase system (PTS) - Staphylococcus epidermidis PM221
KEGG pathway sepp02060
Organism: Staphylococcus epidermidis PM221 (Prokaryotes > Bacteria > Bacilli > Staphylococcus)
Derived from the reference map by orthology, which does not show that the pathway is active here.
Class: Environmental Information Processing > Membrane transport

Interactions and regulation (reference wiring, genes placed by orthology)
* Key: -> activation, -| inhibition, => induced expression, =| repressed expression, --- binding, -+- dissociation, ..> indirect effect, -/- lost interaction, ... state change.
* SEB_00758 [ptsI] -> SEB_00757 [ptsH] (phosphorylation)
* SEB_00757 [ptsH] -> SEB_01140 [crr]; SEB_01426 [nagE]; SEB_01902 [scrA]/SEB_01965 [scrA]; the complex of SEB_01790 [lacE] + SEB_01791 [lacF]; SEB_02107 [ptsG]; SEB_02228 [manP] (phosphorylation)
* SEB_01140 [crr] is linked to D-Glucose 6-phosphate (relation type not given)
* SEB_02107 [ptsG] is linked to D-Glucose 6-phosphate (relation type not given)
* SEB_01426 [nagE] is linked to N-Acetyl-D-glucosamine 6-phosphate (relation type not given)
* SEB_01140 [crr] is linked to Maltose 6'-phosphate/D-Glucose 6-phosphate (relation type not given)
* SEB_01902 [scrA]/SEB_01965 [scrA] is linked to Sucrose 6-phosphate (relation type not given)
* SEB_01140 [crr] is linked to Arbutin 6-phosphate/Salicin 6-phosphate/6-Phospho-beta-D-glucosyl-(1,4)-D-glucose (relation type not given)
* SEB_01140 [crr] is linked to N-Acetylmuramic acid 6-phosphate (relation type not given)
* SEB_01140 [crr] is linked to alpha,alpha'-Trehalose 6-phosphate (relation type not given)
* SEB_02228 [manP] -> D-Mannose 6-phosphate (phosphorylation)
* The complex of SEB_01790 [lacE] + SEB_01791 [lacF] is linked to Lactose 6'-phosphate (relation type not given)
* SEB_00757 [ptsH] -> SEB_00391 [fruA] (phosphorylation)
* D-Glucose is linked to SEB_01140 [crr] (relation type not given)
* SEB_00390 [fruK] is linked to beta-D-Fructose 1,6-bisphosphate (relation type not given)
* N-Acetyl-D-glucosamine is linked to SEB_01426 [nagE] (relation type not given)
* Maltose/D-Glucose is linked to SEB_01140 [crr] (relation type not given)
* D-Glucose/D-Glucoside is linked to SEB_02107 [ptsG] (relation type not given)
* Sucrose is linked to SEB_01902 [scrA]/SEB_01965 [scrA] (relation type not given)
* Arbutin/Salicin/Cellobiose is linked to SEB_01140 [crr] (relation type not given)
* alpha,alpha-Trehalose is linked to SEB_01140 [crr] (relation type not given)
* N-Acetylmuramate is linked to SEB_01140 [crr] (relation type not given)
* Lactose is linked to the complex of SEB_01790 [lacE] + SEB_01791 [lacF] (relation type not given)
* D-Mannose -> SEB_02228 [manP] (phosphorylation)

Genes
* SEB_00390: 1-phosphofructokinase [K00882; EC 2.7.1.56]
* SEB_01911: PTS system, arbutin-like IIBC component [K02750; EC 2.7.1.208, 2.7.1.-]
* SEB_00391: PTS system, fructose-specific IIA component / PTS system, fructose-specific IIB component / PTS system,fructose-specific IIC component [K02770; EC 2.7.1.202]
* SEB_01140: sugar PTS system EIIA component [K02777; EC 2.7.1.-]
* SEB_00757: phosphocarrier protein HPr [K02784]
* SEB_01791: PTS system, lactose-specific IIA component [K02786; EC 2.7.1.207]
* SEB_01790: PTS system, lactose-specific IIB component / PTS system, lactose-specific IIC component [K02788; EC 2.7.1.207]
* SEB_01426: PTS system, N-acetylglucosamine-specific IIB component / PTS system, N-acetylglucosamine-specific IIC component [K02804; EC 2.7.1.193]
* SEB_01902: PTS system, IIB component / PTS system, IIC component [K02810; EC 2.7.1.211]
* SEB_01965: PTS system, sucrose-specific IIB component / PTS system, sucrose-specific IIC component [K02810; EC 2.7.1.211]
* SEB_00758: Phosphoenolpyruvate-protein phosphotransferase of PTS system [K08483; EC 2.7.3.9]
* SEB_02107: PTS system, glucose-specific IIC component / PTS system, glucose-specific IIB component / PTS system,glucose-specific IIA component [K20118; EC 2.7.1.199]
* SEB_02228: PTS system, mannose-specific IIB component / PTS system, mannose-specific IIC component / PTS system,mannose-specific IIA component [K25814; EC 2.7.1.191]
